UDP-N-acetylmuramoyl-pentapeptide biosynthesis I (meso-diaminopimelate containing) in an organism that the file does not name
Subsystem of halo_metacycmodel_60 (Halo-GEM), a genome-scale metabolic model of an organism that the file does not name. It holds 8 reactions and 9 genes.

reaction | equation | compartment | EC | gene rule | PMID
GLUTRACE-RXN: glutamate racemase | L-glutamate ⇌ D-glutamate | system | 5.1.1.3 | g3090 | -
UDP-NACMURALA-GLU-LIG-RXN: UDP-N-acetylmuramoylalanine--D-glutamate ligase;UDP-N-acetylmuramoyl-L-alaninemdashD-glutamate ligase | ATP + UDP-N-acetyl-alpha-D-muramoyl-L-alanine + D-glutamate → ADP + H+ + phosphate + UDP-N-acetyl-alpha-D-muramoyl-L-alanyl-D-glutamate | system | 6.3.2.9 | g0357 | -
UDP-NACMURALGLDAPLIG-RXN: UDP-N-acetylmuramoyl-L-alanyl-D-glutamatemdash2,6-diaminopimelate ligase;UDP-N-acetylmuramoyl-L-alanyl-D-glutamate--2,6-diaminopimelate ligase | ATP + meso-diaminopimelate + UDP-N-acetyl-alpha-D-muramoyl-L-alanyl-D-glutamate → ADP + H+ + phosphate + UDP-N-acetyl-alpha-D-muramoyl-L-alanyl-gamma-D-glutamyl-meso-2,6-diaminopimelate | system | 6.3.2.13 | g0360 | -
UDP-NACMURALGLDAPAALIG-RXN: D-alanyl-D-alanine-adding enzyme;UDP-N-acetylmuramoyl-tripeptide--D-alanyl-D-alanine ligase | ATP + D-alanyl-D-alanine + UDP-N-acetyl-alpha-D-muramoyl-L-alanyl-gamma-D-glutamyl-meso-2,6-diaminopimelate → ADP + UDP-N-acetyl-alpha-D-muramoyl-L-alanyl-gamma-D-glutamyl-meso-2,6-diaminopimeloyl-D-alanyl-D-alanine + H+ + phosphate | system | 6.3.2.10 | g0359 or g0673 | -
DALADALALIG-RXN: D-alanine-D-alanine ligase;D-alaninemdashD-alanine ligase;D-alanine--D-alanine ligase;D-alanine:D-alanine ligase | ATP + 2 D-alanine → ADP + D-alanyl-D-alanine + H+ + phosphate | system | 6.3.2.4 | g0353 | -
UDPNACETYLGLUCOSAMENOLPYRTRANS-RXN: UDP-N-acetylglucosamine 1-carboxyvinyltransferase;UDP-N-acetylglucosamine enolpyruvyl transferase | phosphoenolpyruvate + UDP-N-acetyl-alpha-D-glucosamine → phosphate + UDP-N-acetyl-alpha-D-glucosamine-enolpyruvate | system | 2.5.1.7 | g0383 | -
UDPNACETYLMURAMATEDEHYDROG-RXN: UDP-N-acetylenolpyruvylglucosamine reductase;UDP-N-acetylenolpyruvoylglucosamine reductase | NADPH + H+ + UDP-N-acetyl-alpha-D-glucosamine-enolpyruvate → NADP+ + UDP-N-acetyl-alpha-D-muramate | system | 1.3.1.98 | g0332 | -
UDP-NACMUR-ALA-LIG-RXN: UDP-N-acetylmuramatemdashL-alanine ligase;UDP-N-acetylmuramate--L-alanine ligase;UDP-N-acetylmuramoyl--L-alanine ligase | ATP + L-alanine + UDP-N-acetyl-alpha-D-muramate → ADP + UDP-N-acetyl-alpha-D-muramoyl-L-alanine + H+ + phosphate | system | 6.3.2.8 | g0354 | -